A KEGG organism pathway
Organism: Flavobacterium psychrophilum Z2 (Prokaryotes > Bacteria > Bacteroidota > Flavobacterium)
The steps and any description are KEGG's general ones. This genome's genes are matched to them by orthology.

[Reactions]
  O-1-Alk-1-enyl-2-acyl-sn-glycero-3-phosphoethanolamine => 1-(1-Alkenyl)-sn-glycero-3-phosphoethanolamine. O-1-Alk-1-enyl-2-acyl-sn-glycero-3-phosphoethanolamine + H2O <=> 1-(1-Alkenyl)-sn-glycero-3-phosphoethanolamine + Carboxylate (R07379, EC 3.1.1.4). Catalysed by phospholipase A1/A2: AMR72_03875.
  1-Radyl-2-acyl-sn-glycero-3-phosphocholine => 1-Organyl-2-lyso-sn-glycero-3-phosphocholine. 1-Radyl-2-acyl-sn-glycero-3-phosphocholine + H2O <=> 1-Organyl-2-lyso-sn-glycero-3-phosphocholine + Carboxylate (R07387, EC 3.1.1.4). Catalysed by phospholipase A1/A2: AMR72_03875.

Name of this pathway: Ether lipid metabolism - Flavobacterium psychrophilum Z2
KEGG pathway fpsz00565
Class: Metabolism > Lipid metabolism
